Latilactobacillus_curvatus_ELA204092_testmultiplegenomes (TheMEMOLab/SalmonMicrobialGenomeAtlas_SMGA): Glutathione metabolism
Organism: Latilactobacillus curvatus
3 reactions and 4 genes.
The model file names no subsystems; reactions are grouped by the subsystem or pathway that their identifiers have in BiGG, VMH, KEGG or MetaCyc, so a group may be only a fragment of its pathway.

reaction | equation | compartment | EC | gene rule | PMID
L cysteinylglycine dipeptidase | H2O + Cys Gly ⇌ Glycine + L-Cysteine | cytosol | 3.4.11.1, 3.4.11.2, 3.4.11.23 | Latilactobacillus_curvatus_ELA204092__testmultiplegenomes.RAST.CDS.1576 | -
L glutamate L cysteine gamma ligase ADP forming | ATP + L-Glutamate + L-Cysteine → ADP + Phosphate + H+ + Gamma-L-Glutamyl-L-cysteine | cytosol | 6.3.2.2 | (Latilactobacillus_curvatus_ELA204092__testmultiplegenomes.RAST.CDS.1868 or Latilactobacillus_curvatus_ELA204092__testmultiplegenomes.RAST.CDS.570) or Latilactobacillus_curvatus_ELA204092__testmultiplegenomes.RAST.CDS.1867 | -
gamma L glutamyl L cysteine glycine ligase ADP forming | ATP + Glycine + Gamma-L-Glutamyl-L-cysteine → ADP + Phosphate + H+ + Reduced glutathione | cytosol | 6.3.2.3 | Latilactobacillus_curvatus_ELA204092__testmultiplegenomes.RAST.CDS.1868 or Latilactobacillus_curvatus_ELA204092__testmultiplegenomes.RAST.CDS.570 | -

Genes: Latilactobacillus_curvatus_ELA204092__testmultiplegenomes.RAST.CDS.1868, Latilactobacillus_curvatus_ELA204092__testmultiplegenomes.RAST.CDS.570, Latilactobacillus_curvatus_ELA204092__testmultiplegenomes.RAST.CDS.1867, Latilactobacillus_curvatus_ELA204092__testmultiplegenomes.RAST.CDS.1576